A KEGG organism pathway
Organism: Sphingobium sp. JS3065 (Prokaryotes > Bacteria > Alphaproteobacteria > Sphingobium)
Projected from a reference pathway through KEGG orthologs, so not all of it need apply to this organism.
Only part of this genome's gene assignments is listed here.

Genes:
  NUH86_10305: aminotransferase class I/II-fold pyridoxal phosphate-dependent enzyme [K00654; EC 2.3.1.50]
  hutH (NUH86_17850): histidine ammonia-lyase [K01745; EC 4.3.1.3]

Name of this pathway: Cornified envelope formation - Sphingobium sp. JS3065
KEGG pathway spjs04382
Class: Organismal Systems > Development and regeneration
